Lactobacillus reuteri strain MM34-4A (Tjmoutinho/Lactobacillus): Porphyrin and chlorophyll metabolism
Organism: Limosilactobacillus reuteri
23 reactions and 13 genes.
The model file names no subsystems; reactions are grouped by the subsystem or pathway that their identifiers have in BiGG, VMH, KEGG or MetaCyc, so a group may be only a fragment of its pathway.

- 2 5-Aminolevulinate => 2 H2O + H+ + Porphobilinogen in the cytosol. 5-aminolevulinate hydro-lyase (adding 5-aminolevulinate and cyclizing; porphobilinogen-forming) (EC 4.2.1.24), encoded by 1598_._290_._peg_._8.
- H2O + 4 Porphobilinogen => 4 NH3 + Hydroxymethylbilane in the cytosol. porphobilinogen:(4-[2-carboxyethyl]-3-[carboxymethyl]pyrrol-2-yl)methyltransferase (hydrolysing) (EC 2.5.1.61, 4.3.1.8), encoded by 1598_._290_._peg_._9.
- Hydroxymethylbilane <=> H2O + UroporphyrinogenIII in the cytosol. Hydroxymethylbilane hydro-lyase(cyclizing) (EC 4.2.1.75), encoded by 1598_._290_._peg_._19.
- H+ + L-Threonine phosphate => CO2 + (R)-1-Aminopropan-2-yl phosphate in the cytosol. L-threonine-O-3-phosphate carboxy-lyase (EC 4.1.1.81), encoded by 1598_._290_._peg_._30.
- ATP + (R)-1-Aminopropan-2-yl phosphate + Adenosylcobyric acid <=> ADP + Phosphate + H+ + Adenosyl cobinamide phosphate in the cytosol. adenosylcobyric acid:(R)-1-aminopropan-2-yl phosphate ligase (EC 6.3.1.10), encoded by 1598_._290_._peg_._28.
- ATP + Adenosyl cobinamide <=> ADP + H+ + Adenosyl cobinamide phosphate in the cytosol. Adenosyl cobinamide kinase (EC 2.7.1.156), encoded by 1598_._290_._peg_._1657.
- GTP + Adenosyl cobinamide <=> GDP + H+ + Adenosyl cobinamide phosphate in the cytosol. rxn04413 (EC 2.7.1.156), encoded by 1598_._290_._peg_._1657.
- GTP + Adenosyl cobinamide phosphate => PPi + H+ + Adenosylcobinamide-GDP in the cytosol. Adenosyl cobinamide phosphate guanyltransferase (EC 2.7.7.62), no gene assigned.
- alpha-Ribazole + Adenosylcobinamide-GDP <=> H+ + GMP + Calomide in the cytosol. Adenosylcobalamin 5'-phosphate synthase (EC 2.7.8.26), encoded by 1598_._290_._peg_._5.
- 4 H2O + 4 ATP + 4 L-Glutamine + Adenosyl cobyrinate diamide <=> 4 ADP + 4 Phosphate + 4 L-Glutamate + 4 H+ + Adenosylcobyric acid in the cytosol. adenosylcobyric acid synthase (glutamine-hydrolysing) (EC 6.3.5.10), encoded by 1598_._290_._peg_._12.
- ATP + L-Glutamate + tRNA-Glu => PPi + AMP + H+ + L-Glutamyl-tRNA-Glu in the cytosol. L-Glutamate:tRNA(Glu) ligase (AMP-forming) (EC 6.1.1.17, 6.1.1.24), encoded by 1598_._290_._peg_._1411.
- NADPH + H+ + L-Glutamyl-tRNA-Glu <=> NADP + L-Glutamate1-semialdehyde + tRNA-Glu in the cytosol. L-glutamate-semialdehyde: NADP+ oxidoreductase(L-glutamyl-tRNA(Glu)-forming) (EC 1.2.1.70), encoded by 1598_._290_._peg_._10.
- ATP + 1-Aminopropan-2-ol + Adenosylcobyric acid <=> ADP + Phosphate + H+ + Adenosyl cobinamide in the cytosol. adenosylcobyric acid:(R)-1-aminopropan-2-ol ligase (ADP-forming) (EC 6.3.1.10), encoded by 1598_._290_._peg_._28.
- Nicotinate ribonucleotide + Dimethylbenzimidazole <=> H+ + Niacin + alpha-Ribazole 5'-phosphate in the cytosol. Nicotinate-nucleotide:dimethylbenzimidazole phospho-D-ribosyltransferase (EC 2.4.2.21), encoded by 1598_._290_._peg_._2.
- H2O + alpha-Ribazole 5'-phosphate => Phosphate + alpha-Ribazole in the cytosol. alpha-ribazole 5-phosphate phosphatase (EC 3.1.3.73), no gene assigned.
- Protoporphyrin + Fe2+ <=> Heme + 2 H+ in the cytosol. protoheme ferro-lyase (protoporphyrin-forming) (EC 4.99.1.1), encoded by 1598_._290_._peg_._1368.
- ATP + H+ + Cobinamide => Triphosphate + Adenosyl cobinamide in the cytosol. ATP:cobinamide Cobeta-adenosyltransferase (EC 2.5.1.17), no gene assigned.
- NAD + Precorrin 2 => NADH + 2 H+ + Sirohydrochlorin in the cytosol. S-Adenosyl-L-methionine:uroporphyrin-III C-methyltransferase (EC 1.3.1.76), no gene assigned.
- Co2+ + Sirohydrochlorin <=> 2 H+ + Cobalt-precorrin 2 in the cytosol. sirohydrochlorin cobalt-lyase (EC 4.99.1.3), encoded by 1598_._290_._peg_._18.
- Sirohydrochlorin + Fe2+ => 2 H+ + Siroheme in the cytosol. S-Adenosyl-L-methionine:uroporphyrin-III C-methyltransferase (EC 4.99.1.4), no gene assigned.
- 6 H2O + 2 Protoporphyrin => 3 O2 + 2 ProtoporphyrinogenIX in the cytosol. Protoporphyrinogen-IX:oxygen oxidoreductase (EC 1.3.3.4), no gene assigned.
- 2 H2O + 2 CO2 + ProtoporphyrinogenIX => O2 + 2 H+ + CoproporphyrinogenIII in the cytosol. Coproporphyrinogen:oxygen oxidoreductase(decarboxylating) (EC 1.3.3.3), no gene assigned.
- 4 CO2 + CoproporphyrinogenIII => 4 H+ + UroporphyrinogenIII in the cytosol. Uroporphyrinogen-III carboxy-lyase (EC 4.1.1.37), no gene assigned.